One subsystem of C_acetobutylicum (DriesClose/Validation-PaRMMoSaHN), a genome-scale metabolic model of an organism or community that the file does not name: 38 reactions and 4 genes.

1. Succinyl-CoA:acetyl-CoA C-acyltransferase, EC 2.3.1.9, 2.3.1.16
   CoA + 3-Oxoadipyl-CoA => Acetyl-CoA + Succinyl-CoA  (cytosol)
   Genes: BCPNCO_14705 or BCPNCO_19510

2. acetyl-CoA:propanoyl-CoA 2-C-acetyltransferase, EC 2.3.1.9, 2.3.1.16
   Acetyl-CoA + Propionyl-CoA <=> CoA + 2-Methylacetoacetyl-CoA  (cytosol)
   Genes: BCPNCO_14705 or BCPNCO_19510

3. butanoyl-CoA:acetyl-CoA C-butanoyltransferase, EC 2.3.1.9, 2.3.1.16
   Acetyl-CoA + Butyryl-CoA <=> CoA + 3-Oxohexanoyl-CoA  (cytosol)
   Genes: BCPNCO_14705 or BCPNCO_19510

4. (S)-Hydroxyhexanoyl-CoA:NAD+ oxidoreductase, EC 1.1.1.35
   NAD + (S)-Hydroxyhexanoyl-CoA <=> H+ + NADH + 3-Oxohexanoyl-CoA  (cytosol)
   Genes: BCPNCO_13885

5. Octanoyl-CoA:acetyl-CoA C-acyltransferase, EC 2.3.1.9, 2.3.1.16
   Acetyl-CoA + Octanoyl-CoA <=> CoA + 3-Oxodecanoyl-CoA  (cytosol)
   Genes: BCPNCO_14705 or BCPNCO_19510

6. (S)-Hydroxydecanoyl-CoA:NAD+ oxidoreductase, EC 1.1.1.35
   NAD + (S)-Hydroxydecanoyl-CoA <=> H+ + NADH + 3-Oxodecanoyl-CoA  (cytosol)
   Genes: BCPNCO_13885

7. myristoyl-CoA:acetylCoA C-myristoyltransferase, EC 2.3.1.9, 2.3.1.16
   Acetyl-CoA + Myristoyl-CoA <=> CoA + 3-Oxopalmitoyl-CoA  (cytosol)
   Genes: BCPNCO_14705 or BCPNCO_19510

8. (S)-3-Hydroxyhexadecanoyl-CoA:NAD+ oxidoreductase, EC 1.1.1.35
   NAD + (S)-3-Hydroxyhexadecanoyl-CoA <=> H+ + NADH + 3-Oxopalmitoyl-CoA  (cytosol)
   Genes: BCPNCO_13885

9. Decanoyl-CoA:acetyl-CoA C-acyltransferase, EC 2.3.1.9, 2.3.1.16
   Acetyl-CoA + Decanoyl-CoA <=> CoA + 3-Oxododecanoyl-CoA  (cytosol)
   Genes: BCPNCO_14705 or BCPNCO_19510

10. (S)-3-Hydroxydodecanoyl-CoA:NAD+ oxidoreductase, EC 1.1.1.35
   NAD + (S)-3-Hydroxydodecanoyl-CoA <=> H+ + NADH + 3-Oxododecanoyl-CoA  (cytosol)
   Genes: BCPNCO_13885

11. Hexanoyl-CoA:acetyl-CoA C-acyltransferase, EC 2.3.1.9, 2.3.1.16
   Acetyl-CoA + Hexanoyl-CoA <=> CoA + 3-Oxooctanoyl-CoA  (cytosol)
   Genes: BCPNCO_14705 or BCPNCO_19510

12. (S)-Hydroxyoctanoyl-CoA:NAD+ oxidoreductase, EC 1.1.1.35
   NAD + (S)-Hydroxyoctanoyl-CoA <=> H+ + NADH + 3-Oxooctanoyl-CoA  (cytosol)
   Genes: BCPNCO_13885

13. rxn03796, EC 2.3.1.9, 2.3.1.16
   CoA + Benzoyl acetyl-CoA <=> H+ + Acetyl-CoA + Benzoyl-CoA  (cytosol)
   Genes: BCPNCO_14705 or BCPNCO_19510

14. Acyl-CoA:acetyl-CoA C-acyltransferase, EC 2.3.1.9, 2.3.1.16
   Acetyl-CoA + Acyl-CoA <=> CoA + 3-Oxoacyl-CoA  (cytosol)
   Genes: BCPNCO_14705 or BCPNCO_19510

15. (3S)-3-Hydroxyacyl-CoA:NAD+ oxidoreductase, EC 1.1.1.35
   NAD + (S)-3-Hydroxyacyl-CoA <=> H+ + NADH + 3-Oxoacyl-CoA  (cytosol)
   Genes: BCPNCO_13885

16. Lauroyl-CoA:acetyl-CoA C-acyltransferase, EC 2.3.1.9, 2.3.1.16
   Acetyl-CoA + Lauroyl-CoA <=> CoA + 3-Oxotetradecanoyl-CoA  (cytosol)
   Genes: BCPNCO_14705 or BCPNCO_19510

17. (S)-3-Hydroxytetradecanoyl-CoA:NAD+ oxidoreductase, EC 1.1.1.35
   H+ + NADH + 3-Oxotetradecanoyl-CoA => NAD + (S)-3-Hydroxytetradecanoyl-CoA  (cytosol)
   Genes: BCPNCO_13885

18. rxn07681, EC 2.3.1.9, 2.3.1.16
   Acetyl-CoA + OPC6-CoA <=> CoA + 3-Oxo-OPC8-CoA  (cytosol)
   Genes: BCPNCO_14705 or BCPNCO_19510

19. rxn07680, EC 1.1.1.35
   NAD + 3-Hydroxy-OPC8-CoA <=> H+ + NADH + 3-Oxo-OPC8-CoA  (cytosol)
   Genes: BCPNCO_13885

20. rxn07685, EC 2.3.1.9, 2.3.1.16
   Acetyl-CoA + OPC4-CoA <=> CoA + 3-Oxo-OPC6-CoA  (cytosol)
   Genes: BCPNCO_14705 or BCPNCO_19510

21. rxn07684, EC 1.1.1.35
   NAD + 3-Hydroxy-OPC6-CoA <=> H+ + NADH + 3-Oxo-OPC6-CoA  (cytosol)
   Genes: BCPNCO_13885

22. rxn07689, EC 2.3.1.9, 2.3.1.16
   Acetyl-CoA + (+)-7-Isojasmonic acid CoA <=> CoA + 3-Oxo-OPC4-CoA  (cytosol)
   Genes: BCPNCO_14705 or BCPNCO_19510

23. rxn07688, EC 1.1.1.35
   NAD + 3-Hydroxy-OPC4-CoA <=> H+ + NADH + 3-Oxo-OPC4-CoA  (cytosol)
   Genes: BCPNCO_13885

24. rxn07727, EC 2.3.1.9, 2.3.1.16
   Acetyl-CoA + (4Z,7Z,10Z,13Z,16Z,19Z)-Docosahexaenoyl-CoA <=> CoA + (6Z,9Z,12Z,15Z,18Z,21Z)-3-Oxotetracosahexa-6,9,12,15,18,21-enoyl-CoA  (cytosol)
   Genes: BCPNCO_14705 or BCPNCO_19510

25. rxn07743, EC 2.3.1.9, 2.3.1.16
   Acetyl-CoA + (4Z,7Z,10Z,13Z,16Z)-Docosapentaenoyl-CoA <=> CoA + (6Z,9Z,12Z,15Z,18Z)-3-Oxotetracosapenta-6,9,12,15,18-enoyl-CoA  (cytosol)
   Genes: BCPNCO_14705 or BCPNCO_19510

26. 7-methyl-3-oxo-6-octenoyl-CoA:acetyl-CoA C-acyltransferase, EC 2.3.1.9, 2.3.1.16
   CoA + 7-Methyl-3-oxo-6-octenoyl-CoA <=> Acetyl-CoA + 5-Methylhex-4-enoyl-CoA  (cytosol)
   Genes: BCPNCO_14705 or BCPNCO_19510

27. 3-methylcrotonyl-CoA:acetyl-CoA C-acyltransferase, EC 2.3.1.9, 2.3.1.16
   CoA + 5-Methyl-3-oxo-4-hexenoyl-CoA <=> H+ + Acetyl-CoA + Dimethylacryloyl-CoA  (cytosol)
   Genes: BCPNCO_14705 or BCPNCO_19510

28. (S)-3-Hydroxybutanoyl-CoA:NAD+ oxidoreductase, EC 1.1.1.35
   NAD + (S)-3-Hydroxybutyryl-CoA <=> H+ + NADH + Acetoacetyl-CoA  (cytosol)
   Genes: BCPNCO_13885

29. 3alpha,7alpha,24-trihydroxy-5beta-cholestanoyl-CoA:NAD+ oxidoreductase, EC 1.1.1.35
   NAD + 3alpha,7alpha,24-Trihydroxy-5beta-cholestanoyl-CoA <=> H+ + NADH + 3alpha,7alpha-Dihydroxy-5beta-24-oxocholestanoyl-CoA  (cytosol)
   Genes: BCPNCO_13885

30. acetyl-CoA C-acyltransferase, putative / 3-ketoacyl-CoA thiolase, putative, EC 2.3.1.9, 2.3.1.16
   CoA + 3alpha,7alpha-Dihydroxy-5beta-24-oxocholestanoyl-CoA => Propionyl-CoA + Chenodeoxyglycocholoyl-CoA  (cytosol)
   Genes: BCPNCO_14705 or BCPNCO_19510

31. 3alpha,7alpha,12alpha,24-tetrahydroxy-5beta-cholestanoyl-CoA:NAD+ oxidoreductase, EC 1.1.1.35
   NAD + 3alpha,7alpha,12alpha,24-Tetrahydroxy-5beta-cholestanoyl-CoA <=> H+ + NADH + 3alpha,7alpha,12alpha-Trihydroxy-5beta-24-oxocholestanoyl-CoA  (cytosol)
   Genes: BCPNCO_13885

32. 3alpha,7alpha,12alpha,24-tetrahydroxy-5beta-cholestanoyl-CoA:NAD+ oxidoreductase, EC 1.1.1.35
   NAD + (24R,25R)-3alpha,7alpha,12alpha,24-Tetrahydroxy-5beta-cholestan-26- oyl-CoA <=> H+ + NADH + 3alpha,7alpha,12alpha-Trihydroxy-5beta-24-oxocholestanoyl-CoA  (cytosol)
   Genes: BCPNCO_13885

33. (3S)-3-Hydroxyacyl-CoA:NAD+ oxidoreductase, EC 1.1.1.35
   NAD + (Hydroxymethylphenyl)succinyl-CoA <=> H+ + NADH + Benzoylsuccinyl-CoA  (cytosol)
   Genes: BCPNCO_13885

34. (S)-3-hydroxyacyl-CoA:NAD+ oxidoreductase, EC 1.1.1.35
   H+ + NADH + 3-Oxoadipyl-CoA => NAD + (3S)-3-Hydroxyadipyl-CoA  (cytosol)
   Genes: BCPNCO_13885

35. 3-hydroxy-5-methylhex-4-enoyl-CoA:NAD+ oxidoreductase, EC 1.1.1.35
   NAD + 3-Hydroxy-5-methylhex-4-enoyl-CoA <=> H+ + NADH + 5-Methyl-3-oxo-4-hexenoyl-CoA  (cytosol)
   Genes: BCPNCO_13885

36. 3-hydroxyacyl-CoA dehydrogenase (3-oxooctadecanoyl-CoA), EC 1.1.1.35
   NAD + (S)-3-Hydroxyoctadecanoyl-CoA => H+ + NADH + 3-Oxostearoyl-CoA  (cytosol)
   Genes: BCPNCO_13885

37. 3-ketoacyl-CoA thiolase, EC 2.3.1.9, 2.3.1.16
   CoA + 3-Oxostearoyl-CoA => H+ + Acetyl-CoA + Palmitoyl-CoA  (cytosol)
   Genes: BCPNCO_14705 or BCPNCO_19510

38. 3-Hydroxy-2-methylpropanoate:NAD+ oxidoreductase, EC 1.1.1.35
   NAD + (2R)-3-hydroxy-2-methylpropanoate <=> H+ + NADH + (2S)-2-methyl-3-oxopropanoate  (cytosol)
   Genes: BCPNCO_13885 or BCPNCO_17085

Genes: BCPNCO_14705, BCPNCO_19510, BCPNCO_13885, BCPNCO_17085

Subsystem: androstenedione degradation II (anaerobic)